Path2Models BMID000000142041: Pyrimidine metabolism (part 2 of 8)
Organism: Streptococcus pneumoniae (strain AP200)
68 reactions and 4286 genes.
The model assigns no subsystems; reactions are grouped by the KEGG pathway of their KEGG reaction, so a group may be only a fragment of its pathway. Arrows are two-way because the pipeline did not curate directions.

(continued) or MetaCyc_GHDB_1301_MONOMER_698 or MetaCyc_GHDB_1301_MONOMER_699 or MetaCyc_GHDB_1301_MONOMER_700 or MetaCyc_GHDB_1301_MONOMER_701 or MetaCyc_GHDB_1301_MONOMER_702 or MetaCyc_GHDB_1301_MONOMER_703 or MetaCyc_GHDB_1301_MONOMER_704 or MetaCyc_GHDB_1301_MONOMER_705 or MetaCyc_GHDB_1301_MONOMER_706 or MetaCyc_GHDB_1301_MONOMER_707 or MetaCyc_GHDB_1301_MONOMER_708 or MetaCyc_GHDB_1301_MONOMER_709 or MetaCyc_GHDB_1301_MONOMER_710 or MetaCyc_GHDB_1301_MONOMER_711 or MetaCyc_GHDB_1301_MONOMER_712 or MetaCyc_GHDB_1301_MONOMER_713 or MetaCyc_GHDB_1301_MONOMER_714 or MetaCyc_GHDB_1301_MONOMER_715 or MetaCyc_GHDB_1301_MONOMER_716 or MetaCyc_GHDB_1301_MONOMER_717 or MetaCyc_GHDB_1301_MONOMER_718 or MetaCyc_GHDB_1301_MONOMER_719 or MetaCyc_GHDB_1301_MONOMER_720 or MetaCyc_GHDB_1301_MONOMER_721 or MetaCyc_GHDB_1301_MONOMER_722 or MetaCyc_GHDB_1301_MONOMER_723 or MetaCyc_GHDB_1301_MONOMER_724 or MetaCyc_GHDB_1301_MONOMER_725 or MetaCyc_GHDB_1301_MONOMER_726 or MetaCyc_GHDB_1301_MONOMER_727 or MetaCyc_GHDB_1301_MONOMER_728 or MetaCyc_GHDB_1301_MONOMER_729 or MetaCyc_GHDB_1301_MONOMER_730 or MetaCyc_GHDB_1301_MONOMER_731 or MetaCyc_GHDB_1301_MONOMER_732 or MetaCyc_GHDB_1301_MONOMER_733 or MetaCyc_GHDB_1301_MONOMER_734 or MetaCyc_GHDB_1301_MONOMER_735 or MetaCyc_GHDB_1301_MONOMER_736 or MetaCyc_GHDB_1301_MONOMER_737 or MetaCyc_GHDB_1301_MONOMER_738 or MetaCyc_GHDB_1301_MONOMER_739 or MetaCyc_GHDB_1301_MONOMER_740 or MetaCyc_GHDB_1301_MONOMER_741 or MetaCyc_GHDB_1301_MONOMER_742 or MetaCyc_GHDB_1301_MONOMER_743 or MetaCyc_GHDB_1301_MONOMER_744 or MetaCyc_GHDB_1301_MONOMER_745 or MetaCyc_GHDB_1301_MONOMER_746 or MetaCyc_GHDB_1301_MONOMER_747 or MetaCyc_GHDB_1301_MONOMER_748 or MetaCyc_GHDB_1301_MONOMER_749 or MetaCyc_GHDB_1301_MONOMER_750 or MetaCyc_GHDB_1301_MONOMER_751 or MetaCyc_GHDB_1301_MONOMER_752 or MetaCyc_GHDB_1301_MONOMER_753 or MetaCyc_GHDB_1301_MONOMER_754 or MetaCyc_GHDB_1301_MONOMER_755 or MetaCyc_GHDB_1301_MONOMER_756 or MetaCyc_GHDB_1301_MONOMER_757 or MetaCyc_GHDB_1301_MONOMER_758 or MetaCyc_GHDB_1301_MONOMER_759 or MetaCyc_GHDB_1301_MONOMER_760 or MetaCyc_GHDB_1301_MONOMER_761 or MetaCyc_GHDB_1301_MONOMER_762 or MetaCyc_GHDB_1301_MONOMER_763 or MetaCyc_GHDB_1301_MONOMER_764 or MetaCyc_GHDB_1301_MONOMER_765 or MetaCyc_GHDB_1301_MONOMER_766 or MetaCyc_GHDB_1301_MONOMER_767 or MetaCyc_GHDB_1301_MONOMER_768 or MetaCyc_GHDB_1301_MONOMER_769 or MetaCyc_GHDB_1301_MONOMER_770 or MetaCyc_GHDB_1301_MONOMER_771 or MetaCyc_GHDB_1301_MONOMER_772 or MetaCyc_GHDB_1301_MONOMER_773 or MetaCyc_GHDB_1301_MONOMER_774 or MetaCyc_GHDB_1301_MONOMER_775 or MetaCyc_GHDB_1301_MONOMER_776 or MetaCyc_GHDB_1301_MONOMER_777 or MetaCyc_GHDB_1301_MONOMER_778 or MetaCyc_GHDB_1301_MONOMER_779 or MetaCyc_GHDB_1301_MONOMER_780 or MetaCyc_GHDB_1301_MONOMER_781 or MetaCyc_GHDB_1301_MONOMER_782 or MetaCyc_GHDB_1301_MONOMER_783 or MetaCyc_GHDB_1301_MONOMER_784 or MetaCyc_GHDB_1301_MONOMER_785 or MetaCyc_GHDB_1301_MONOMER_786 or MetaCyc_GHDB_1301_MONOMER_787 or MetaCyc_GHDB_1301_MONOMER_788 or MetaCyc_GHDB_1301_MONOMER_789 or MetaCyc_GHDB_1301_MONOMER_790 or MetaCyc_GHDB_1301_MONOMER_791 or MetaCyc_GHDB_1301_MONOMER_792 or MetaCyc_GHDB_1301_MONOMER_793 or MetaCyc_GHDB_1301_MONOMER_794 or MetaCyc_GHDB_1301_MONOMER_795 or MetaCyc_GHDB_1301_MONOMER_796 or MetaCyc_GHDB_1301_MONOMER_797 or MetaCyc_GHDB_1301_MONOMER_798 or MetaCyc_GHDB_1301_MONOMER_799 or MetaCyc_GHDB_1301_MONOMER_800 or MetaCyc_GHDB_1301_MONOMER_801 or MetaCyc_GHDB_1301_MONOMER_802 or MetaCyc_GHDB_1301_MONOMER_803 or MetaCyc_GHDB_1301_MONOMER_804 or MetaCyc_GHDB_1301_MONOMER_805 or MetaCyc_GHDB_1301_MONOMER_806 or MetaCyc_GHDB_1301_MONOMER_807 or MetaCyc_GHDB_1301_MONOMER_808 or MetaCyc_GHDB_1301_MONOMER_809 or MetaCyc_GHDB_1301_MONOMER_810 or MetaCyc_GHDB_1301_MONOMER_811 or MetaCyc_GHDB_1301_MONOMER_812 or MetaCyc_GHDB_1301_MONOMER_813 or MetaCyc_GHDB_1301_MONOMER_814 or MetaCyc_GHDB_1301_MONOMER_815 or MetaCyc_GHDB_1301_MONOMER_816 or MetaCyc_GHDB_1301_MONOMER_817 or MetaCyc_GHDB_1301_MONOMER_818 or MetaCyc_GHDB_1301_MONOMER_819 or MetaCyc_GHDB_1301_MONOMER_820 or MetaCyc_GHDB_1301_MONOMER_821 or MetaCyc_GHDB_1301_MONOMER_822 or MetaCyc_GHDB_1301_MONOMER_823 or MetaCyc_GHDB_1301_MONOMER_824 or MetaCyc_GHDB_1301_MONOMER_825 or MetaCyc_GHDB_1301_MONOMER_826 or MetaCyc_GHDB_1301_MONOMER_827 or MetaCyc_GHDB_1301_MONOMER_828 or MetaCyc_GHDB_1301_MONOMER_829 or MetaCyc_GHDB_1301_MONOMER_830 or MetaCyc_GHDB_1301_MONOMER_831 or MetaCyc_GHDB_1301_MONOMER_832 or MetaCyc_GHDB_1301_MONOMER_833 or MetaCyc_GHDB_1301_MONOMER_834 or MetaCyc_GHDB_1301_MONOMER_835 or MetaCyc_GHDB_1301_MONOMER_836 or MetaCyc_GHDB_1301_MONOMER_837 or MetaCyc_GHDB_1301_MONOMER_838 or MetaCyc_GHDB_1301_MONOMER_839 or MetaCyc_GHDB_1301_MONOMER_840 or MetaCyc_GHDB_1301_MONOMER_841 or MetaCyc_GHDB_1301_MONOMER_842 or MetaCyc_GHDB_1301_MONOMER_843 or MetaCyc_GHDB_1301_MONOMER_844 or MetaCyc_GHDB_1301_MONOMER_845 or MetaCyc_GHDB_1301_MONOMER_846 or MetaCyc_GHDB_1301_MONOMER_847 or MetaCyc_GHDB_1301_MONOMER_848 or MetaCyc_GHDB_1301_MONOMER_849 or MetaCyc_GHDB_1301_MONOMER_850 or MetaCyc_GHDB_1301_MONOMER_851 or MetaCyc_GHDB_1301_MONOMER_852 or MetaCyc_GHDB_1301_MONOMER_853 or MetaCyc_GHDB_1301_MONOMER_854 or MetaCyc_GHDB_1301_MONOMER_855 or MetaCyc_GHDB_1301_MONOMER_856 or MetaCyc_GHDB_1301_MONOMER_857 or MetaCyc_GHDB_1301_MONOMER_858 or MetaCyc_GHDB_1301_MONOMER_859 or MetaCyc_GHDB_1301_MONOMER_860 or MetaCyc_GHDB_1301_MONOMER_861 or MetaCyc_GHDB_1301_MONOMER_862 or MetaCyc_GHDB_1301_MONOMER_863 or MetaCyc_GHDB_1301_MONOMER_864 or MetaCyc_GHDB_1301_MONOMER_865 or MetaCyc_GHDB_1301_MONOMER_866 or MetaCyc_GHDB_1301_MONOMER_867 or MetaCyc_GHDB_1301_MONOMER_868 or MetaCyc_GHDB_1301_MONOMER_869 or MetaCyc_GHDB_1301_MONOMER_870 or MetaCyc_GHDB_1301_MONOMER_871 or MetaCyc_GHDB_1301_MONOMER_872 or MetaCyc_GHDB_1301_MONOMER_873 or MetaCyc_GHDB_1301_MONOMER_874 or MetaCyc_GHDB_1301_MONOMER_875 or MetaCyc_GHDB_1301_MONOMER_876 or MetaCyc_GHDB_1301_MONOMER_877 or MetaCyc_GHDB_1301_MONOMER_878 or MetaCyc_GHDB_1301_MONOMER_879 or MetaCyc_GHDB_1301_MONOMER_880 or MetaCyc_GHDB_1301_MONOMER_881 or MetaCyc_GHDB_1301_MONOMER_882 or MetaCyc_GHDB_1301_MONOMER_883 or MetaCyc_GHDB_1301_MONOMER_884 or MetaCyc_GHDB_1301_MONOMER_885 or MetaCyc_GHDB_1301_MONOMER_886 or MetaCyc_GHDB_1301_MONOMER_887 or MetaCyc_GHDB_1301_MONOMER_888 or MetaCyc_GHDB_1301_MONOMER_889 or MetaCyc_GHDB_1301_MONOMER_890 or MetaCyc_GHDB_1301_MONOMER_891 or MetaCyc_GHDB_1301_MONOMER_892 or MetaCyc_GHDB_1301_MONOMER_893 or MetaCyc_GHDB_1301_MONOMER_894 or MetaCyc_GHDB_1301_MONOMER_895 or MetaCyc_GHDB_1301_MONOMER_896 or MetaCyc_GHDB_1301_MONOMER_897 or MetaCyc_GHDB_1301_MONOMER_898 or MetaCyc_GHDB_1301_MONOMER_899 or MetaCyc_GHDB_1301_MONOMER_900 or MetaCyc_GHDB_1301_MONOMER_901 or MetaCyc_GHDB_1301_MONOMER_902 or MetaCyc_GHDB_1301_MONOMER_903 or MetaCyc_GHDB_1301_MONOMER_904 or MetaCyc_GHDB_1301_MONOMER_905 or MetaCyc_GHDB_1301_MONOMER_906 or MetaCyc_GHDB_1301_MONOMER_907 or MetaCyc_GHDB_1301_MONOMER_908 or MetaCyc_GHDB_1301_MONOMER_909 or MetaCyc_GHDB_1301_MONOMER_910 or MetaCyc_GHDB_1301_MONOMER_911 or MetaCyc_GHDB_1301_MONOMER_912 or MetaCyc_GHDB_1301_MONOMER_913 or MetaCyc_GHDB_1301_MONOMER_914 or MetaCyc_GHDB_1301_MONOMER_915 or MetaCyc_GHDB_1301_MONOMER_916 or MetaCyc_GHDB_1301_MONOMER_917 or MetaCyc_GHDB_1301_MONOMER_918 or MetaCyc_GHDB_1301_MONOMER_919 or MetaCyc_GHDB_1301_MONOMER_920 or MetaCyc_GHDB_1301_MONOMER_921 or MetaCyc_GHDB_1301_MONOMER_922 or MetaCyc_GHDB_1301_MONOMER_923 or MetaCyc_GHDB_1301_MONOMER_924 or MetaCyc_GHDB_1301_MONOMER_925 or MetaCyc_GHDB_1301_MONOMER_926 or MetaCyc_GHDB_1301_MONOMER_927 or MetaCyc_GHDB_1301_MONOMER_928 or MetaCyc_GHDB_1301_MONOMER_929 or MetaCyc_GHDB_1301_MONOMER_930 or MetaCyc_GHDB_1301_MONOMER_931 or MetaCyc_GHDB_1301_MONOMER_932 or MetaCyc_GHDB_1301_MONOMER_933 or MetaCyc_GHDB_1301_MONOMER_934 or MetaCyc_GHDB_1301_MONOMER_935 or MetaCyc_GHDB_1301_MONOMER_936 or MetaCyc_GHDB_1301_MONOMER_937 or MetaCyc_GHDB_1301_MONOMER_938 or MetaCyc_GHDB_1301_MONOMER_939 or MetaCyc_GHDB_1301_MONOMER_940 or MetaCyc_GHDB_1301_MONOMER_941 or MetaCyc_GHDB_1301_MONOMER_942 or MetaCyc_GHDB_1301_MONOMER_943 or MetaCyc_GHDB_1301_MONOMER_944 or MetaCyc_GHDB_1301_MONOMER_945 or MetaCyc_GHDB_1301_MONOMER_946 or MetaCyc_GHDB_1301_MONOMER_947 or MetaCyc_GHDB_1301_MONOMER_948 or MetaCyc_GHDB_1301_MONOMER_949 or MetaCyc_GHDB_1301_MONOMER_950 or MetaCyc_GHDB_1301_MONOMER_951 or MetaCyc_GHDB_1301_MONOMER_952 or MetaCyc_GHDB_1301_MONOMER_953 or MetaCyc_GHDB_1301_MONOMER_954 or MetaCyc_GHDB_1301_MONOMER_955 or MetaCyc_GHDB_1301_MONOMER_956 or MetaCyc_GHDB_1301_MONOMER_957 or MetaCyc_GHDB_1301_MONOMER_958 or MetaCyc_GHDB_1301_MONOMER_959 or MetaCyc_GHDB_1301_MONOMER_960 or MetaCyc_GHDB_1301_MONOMER_961 or MetaCyc_GHDB_1301_MONOMER_962 or MetaCyc_GHDB_1301_MONOMER_963 or MetaCyc_GHDB_1301_MONOMER_964 or MetaCyc_GHDB_1301_MONOMER_965 or MetaCyc_GHDB_1301_MONOMER_966 or MetaCyc_GHDB_1301_MONOMER_967 or MetaCyc_GHDB_1301_MONOMER_968 or MetaCyc_GHDB_1301_MONOMER_969 or MetaCyc_GHDB_1301_MONOMER_970 or MetaCyc_GHDB_1301_MONOMER_971 or MetaCyc_GHDB_1301_MONOMER_972 or MetaCyc_GHDB_1301_MONOMER_973 or MetaCyc_GHDB_1301_MONOMER_974 or MetaCyc_GHDB_1301_MONOMER_975 or MetaCyc_GHDB_1301_MONOMER_976 or MetaCyc_GHDB_1301_MONOMER_977 or MetaCyc_GHDB_1301_MONOMER_978 or MetaCyc_GHDB_1301_MONOMER_979 or MetaCyc_GHDB_1301_MONOMER_980 or MetaCyc_GHDB_1301_MONOMER_981 or MetaCyc_GHDB_1301_MONOMER_982 or MetaCyc_GHDB_1301_MONOMER_983 or MetaCyc_GHDB_1301_MONOMER_984 or MetaCyc_GHDB_1301_MONOMER_985 or MetaCyc_GHDB_1301_MONOMER_986 or MetaCyc_GHDB_1301_MONOMER_987 or MetaCyc_GHDB_1301_MONOMER_988 or MetaCyc_GHDB_1301_MONOMER_989 or MetaCyc_GHDB_1301_MONOMER_990 or MetaCyc_GHDB_1301_MONOMER_991 or MetaCyc_GHDB_1301_MONOMER_992 or MetaCyc_GHDB_1301_MONOMER_993 or MetaCyc_GHDB_1301_MONOMER_994 or MetaCyc_GHDB_1301_MONOMER_995 or MetaCyc_GHDB_1301_MONOMER_996 or MetaCyc_GHDB_1301_MONOMER_997 or MetaCyc_GHDB_1301_MONOMER_998 or MetaCyc_GHDB_1301_MONOMER_999 or MetaCyc_GHDB_1301_MONOMER_1000 or MetaCyc_GHDB_1301_MONOMER_1001 or MetaCyc_GHDB_1301_MONOMER_1002 or MetaCyc_GHDB_1301_MONOMER_1003 or MetaCyc_GHDB_1301_MONOMER_1004 or MetaCyc_GHDB_1301_MONOMER_1005 or MetaCyc_GHDB_1301_MONOMER_1006 or MetaCyc_GHDB_1301_MONOMER_1007 or MetaCyc_GHDB_1301_MONOMER_1008 or MetaCyc_GHDB_1301_MONOMER_1009 or MetaCyc_GHDB_1301_MONOMER_1010 or MetaCyc_GHDB_1301_MONOMER_1011 or MetaCyc_GHDB_1301_MONOMER_1012 or MetaCyc_GHDB_1301_MONOMER_1013 or MetaCyc_GHDB_1301_MONOMER_1014 or MetaCyc_GHDB_1301_MONOMER_1015 or MetaCyc_GHDB_1301_MONOMER_1016 or MetaCyc_GHDB_1301_MONOMER_1017 or MetaCyc_GHDB_1301_MONOMER_1018 or MetaCyc_GHDB_1301_MONOMER_1019 or MetaCyc_GHDB_1301_MONOMER_1020 or MetaCyc_GHDB_1301_MONOMER_1021 or MetaCyc_GHDB_1301_MONOMER_1022 or MetaCyc_GHDB_1301_MONOMER_1023 or MetaCyc_GHDB_1301_MONOMER_1024 or MetaCyc_GHDB_1301_MONOMER_1025 or MetaCyc_GHDB_1301_MONOMER_1026 or MetaCyc_GHDB_1301_MONOMER_1027 or MetaCyc_GHDB_1301_MONOMER_1028 or MetaCyc_GHDB_1301_MONOMER_1029 or MetaCyc_GHDB_1301_MONOMER_1030 or MetaCyc_GHDB_1301_MONOMER_1031 or MetaCyc_GHDB_1301_MONOMER_1032 or MetaCyc_GHDB_1301_MONOMER_1033 or MetaCyc_GHDB_1301_MONOMER_1034 or MetaCyc_GHDB_1301_MONOMER_1035 or MetaCyc_GHDB_1301_MONOMER_1036 or MetaCyc_GHDB_1301_MONOMER_1037 or MetaCyc_GHDB_1301_MONOMER_1038 or MetaCyc_GHDB_1301_MONOMER_1039 or MetaCyc_GHDB_1301_MONOMER_1040 or MetaCyc_GHDB_1301_MONOMER_1041 or MetaCyc_GHDB_1301_MONOMER_1042 or MetaCyc_GHDB_1301_MONOMER_1043 or MetaCyc_GHDB_1301_MONOMER_1044 or MetaCyc_GHDB_1301_MONOMER_1045 or MetaCyc_GHDB_1301_MONOMER_1046 or MetaCyc_GHDB_1301_MONOMER_1047 or MetaCyc_GHDB_1301_MONOMER_1048 or MetaCyc_GHDB_1301_MONOMER_1049 or MetaCyc_GHDB_1301_MONOMER_1050 or MetaCyc_GHDB_1301_MONOMER_1051 or MetaCyc_GHDB_1301_MONOMER_1052 or MetaCyc_GHDB_1301_MONOMER_1053 or MetaCyc_GHDB_1301_MONOMER_1054 or MetaCyc_GHDB_1301_MONOMER_1055 or MetaCyc_GHDB_1301_MONOMER_1056 or MetaCyc_GHDB_1301_MONOMER_1057 or MetaCyc_GHDB_1301_MONOMER_1058 or MetaCyc_GHDB_1301_MONOMER_1059 or MetaCyc_GHDB_1301_MONOMER_1060 or MetaCyc_GHDB_1301_MONOMER_1061 or MetaCyc_GHDB_1301_MONOMER_1062 or MetaCyc_GHDB_1301_MONOMER_1063 or MetaCyc_GHDB_1301_MONOMER_1064 or MetaCyc_GHDB_1301_MONOMER_1065 or MetaCyc_GHDB_1301_MONOMER_1066 or MetaCyc_GHDB_1301_MONOMER_1067 or MetaCyc_GHDB_1301_MONOMER_1068 or MetaCyc_GHDB_1301_MONOMER_1069 or MetaCyc_GHDB_1301_MONOMER_1070 or MetaCyc_GHDB_1301_MONOMER_1071 or MetaCyc_GHDB_1301_MONOMER_1072 or MetaCyc_GHDB_1301_MONOMER_1073 or MetaCyc_GHDB_1301_MONOMER_1074 or MetaCyc_GHDB_1301_MONOMER_1075 or MetaCyc_GHDB_1301_MONOMER_1076 or MetaCyc_GHDB_1301_MONOMER_1077 or MetaCyc_GHDB_1301_MONOMER_1078 or MetaCyc_GHDB_1301_MONOMER_1079 or MetaCyc_GHDB_1301_MONOMER_1080 or MetaCyc_GHDB_1301_MONOMER_1081 or MetaCyc_GHDB_1301_MONOMER_1082 or MetaCyc_GHDB_1301_MONOMER_1083 or MetaCyc_GHDB_1301_MONOMER_1084 or MetaCyc_GHDB_1301_MONOMER_1085 or MetaCyc_GHDB_1301_MONOMER_1086 or MetaCyc_GHDB_1301_MONOMER_1087 or MetaCyc_GHDB_1301_MONOMER_1088 or MetaCyc_GHDB_1301_MONOMER_1089 or MetaCyc_GHDB_1301_MONOMER_1090 or MetaCyc_GHDB_1301_MONOMER_1091 or MetaCyc_GHDB_1301_MONOMER_1092 or MetaCyc_GHDB_1301_MONOMER_1093 or MetaCyc_GHDB_1301_MONOMER_1094 or MetaCyc_GHDB_1301_MONOMER_1095 or MetaCyc_GHDB_1301_MONOMER_1096 or MetaCyc_GHDB_1301_MONOMER_1097 or MetaCyc_GHDB_1301_MONOMER_1098 or MetaCyc_GHDB_1301_MONOMER_1099 or MetaCyc_GHDB_1301_MONOMER_1100 or MetaCyc_GHDB_1301_MONOMER_1101 or MetaCyc_GHDB_1301_MONOMER_1102 or MetaCyc_GHDB_1301_MONOMER_1103 or MetaCyc_GHDB_1301_MONOMER_1104 or MetaCyc_GHDB_1301_MONOMER_1105 or MetaCyc_GHDB_1301_MONOMER_1106 or MetaCyc_GHDB_1301_MONOMER_1107 or MetaCyc_GHDB_1301_MONOMER_1108 or MetaCyc_GHDB_1301_MONOMER_1109 or MetaCyc_GHDB_1301_MONOMER_1110 or MetaCyc_GHDB_1301_MONOMER_1111 or MetaCyc_GHDB_1301_MONOMER_1112 or MetaCyc_GHDB_1301_MONOMER_1113 or MetaCyc_GHDB_1301_MONOMER_1114 or MetaCyc_GHDB_1301_MONOMER_1115 or MetaCyc_GHDB_1301_MONOMER_1116 or MetaCyc_GHDB_1301_MONOMER_1117 or MetaCyc_GHDB_1301_MONOMER_1118 or MetaCyc_GHDB_1301_MONOMER_1119 or MetaCyc_GHDB_1301_MONOMER_1120 or MetaCyc_GHDB_1301_MONOMER_1121 or MetaCyc_GHDB_1301_MONOMER_1122 or MetaCyc_GHDB_1301_MONOMER_1123 or MetaCyc_GHDB_1301_MONOMER_1124 or MetaCyc_GHDB_1301_MONOMER_1125 or MetaCyc_GHDB_1301_MONOMER_1126 or MetaCyc_GHDB_1301_MONOMER_1127 or MetaCyc_GHDB_1301_MONOMER_1128 or MetaCyc_GHDB_1301_MONOMER_1129 or MetaCyc_GHDB_1301_MONOMER_1130 or MetaCyc_GHDB_1301_MONOMER_1131 or MetaCyc_GHDB_1301_MONOMER_1132 or MetaCyc_GHDB_1301_MONOMER_1133 or MetaCyc_GHDB_1301_MONOMER_1134 or MetaCyc_GHDB_1301_MONOMER_1135 or MetaCyc_GHDB_1301_MONOMER_1136 or MetaCyc_GHDB_1301_MONOMER_1137 or MetaCyc_GHDB_1301_MONOMER_1138 or MetaCyc_GHDB_1301_MONOMER_1139 or MetaCyc_GHDB_1301_MONOMER_1140 or MetaCyc_GHDB_1301_MONOMER_1141 or MetaCyc_GHDB_1301_MONOMER_1142 or MetaCyc_GHDB_1301_MONOMER_1143 or MetaCyc_GHDB_1301_MONOMER_1144 or MetaCyc_GHDB_1301_MONOMER_1145 or MetaCyc_GHDB_1301_MONOMER_1146 or MetaCyc_GHDB_1301_MONOMER_1147 or MetaCyc_GHDB_1301_MONOMER_1148 or MetaCyc_GHDB_1301_MONOMER_1149 or MetaCyc_GHDB_1301_MONOMER_1150 or MetaCyc_GHDB_1301_MONOMER_1151 or MetaCyc_GHDB_1301_MONOMER_1152 or MetaCyc_GHDB_1301_MONOMER_1153 or MetaCyc_GHDB_1301_MONOMER_1154 or MetaCyc_GHDB_1301_MONOMER_1155 or MetaCyc_GHDB_1301_MONOMER_1156 or MetaCyc_GHDB_1301_MONOMER_1157 or MetaCyc_GHDB_1301_MONOMER_1158 or MetaCyc_GHDB_1301_MONOMER_1159 or MetaCyc_GHDB_1301_MONOMER_1160 or MetaCyc_GHDB_1301_MONOMER_1161 or MetaCyc_GHDB_1301_MONOMER_1162 or MetaCyc_GHDB_1301_MONOMER_1163 or MetaCyc_GHDB_1301_MONOMER_1164 or MetaCyc_GHDB_1301_MONOMER_1165 or MetaCyc_GHDB_1301_MONOMER_1166 or MetaCyc_GHDB_1301_MONOMER_1167 or MetaCyc_GHDB_1301_MONOMER_1168 or MetaCyc_GHDB_1301_MONOMER_1169 or MetaCyc_GHDB_1301_MONOMER_1170 or MetaCyc_GHDB_1301_MONOMER_1171 or MetaCyc_GHDB_1301_MONOMER_1172 or MetaCyc_GHDB_1301_MONOMER_1173 or MetaCyc_GHDB_1301_MONOMER_1174 or MetaCyc_GHDB_1301_MONOMER_1175 or MetaCyc_GHDB_1301_MONOMER_1176 or MetaCyc_GHDB_1301_MONOMER_1177 or MetaCyc_GHDB_1301_MONOMER_1178 or MetaCyc_GHDB_1301_MONOMER_1179 or MetaCyc_GHDB_1301_MONOMER_1180 or MetaCyc_GHDB_1301_MONOMER_1181 or MetaCyc_GHDB_1301_MONOMER_1182 or MetaCyc_GHDB_1301_MONOMER_1183 or MetaCyc_GHDB_1301_MONOMER_1184 or MetaCyc_GHDB_1301_MONOMER_1185 or MetaCyc_GHDB_1301_MONOMER_1186 or MetaCyc_GHDB_1301_MONOMER_1187 or MetaCyc_GHDB_1301_MONOMER_1188 or MetaCyc_GHDB_1301_MONOMER_1189 or MetaCyc_GHDB_1301_MONOMER_1190 or MetaCyc_GHDB_1301_MONOMER_1191 or MetaCyc_GHDB_1301_MONOMER_1192 or MetaCyc_GHDB_1301_MONOMER_1193 or MetaCyc_GHDB_1301_MONOMER_1194 or MetaCyc_GHDB_1301_MONOMER_1195 or MetaCyc_GHDB_1301_MONOMER_1196 or MetaCyc_GHDB_1301_MONOMER_1197 or MetaCyc_GHDB_1301_MONOMER_1198 or MetaCyc_GHDB_1301_MONOMER_1199 or MetaCyc_GHDB_1301_MONOMER_1200 or MetaCyc_GHDB_1301_MONOMER_1201 or MetaCyc_GHDB_1301_MONOMER_1202 or MetaCyc_GHDB_1301_MONOMER_1203 or MetaCyc_GHDB_1301_MONOMER_1204 or MetaCyc_GHDB_1301_MONOMER_1205 or MetaCyc_GHDB_1301_MONOMER_1206 or MetaCyc_GHDB_1301_MONOMER_1207 or MetaCyc_GHDB_1301_MONOMER_1208 or MetaCyc_GHDB_1301_MONOMER_1209 or MetaCyc_GHDB_1301_MONOMER_1210 or MetaCyc_GHDB_1301_MONOMER_1211 or MetaCyc_GHDB_1301_MONOMER_1212 or MetaCyc_GHDB_1301_MONOMER_1213 or MetaCyc_GHDB_1301_MONOMER_1214 or MetaCyc_GHDB_1301_MONOMER_1215 or MetaCyc_GHDB_1301_MONOMER_1216 or MetaCyc_GHDB_1301_MONOMER_1217 or MetaCyc_GHDB_1301_MONOMER_1218 or MetaCyc_GHDB_1301_MONOMER_1219 or MetaCyc_GHDB_1301_MONOMER_1220 or MetaCyc_GHDB_1301_MONOMER_1221 or MetaCyc_GHDB_1301_MONOMER_1222 or MetaCyc_GHDB_1301_MONOMER_1223 or MetaCyc_GHDB_1301_MONOMER_1224 or MetaCyc_GHDB_1301_MONOMER_1225 or MetaCyc_GHDB_1301_MONOMER_1226 or MetaCyc_GHDB_1301_MONOMER_1227 or MetaCyc_GHDB_1301_MONOMER_1228 or MetaCyc_GHDB_1301_MONOMER_1229 or MetaCyc_GHDB_1301_MONOMER_1230 or MetaCyc_GHDB_1301_MONOMER_1231 or MetaCyc_GHDB_1301_MONOMER_1232 or MetaCyc_GHDB_1301_MONOMER_1233 or MetaCyc_GHDB_1301_MONOMER_1234 or MetaCyc_GHDB_1301_MONOMER_1235 or MetaCyc_GHDB_1301_MONOMER_1236 or MetaCyc_GHDB_1301_MONOMER_1237 or MetaCyc_GHDB_1301_MONOMER_1238 or MetaCyc_GHDB_1301_MONOMER_1239 or MetaCyc_GHDB_1301_MONOMER_1240 or MetaCyc_GHDB_1301_MONOMER_1241 or MetaCyc_GHDB_1301_MONOMER_1242 or MetaCyc_GHDB_1301_MONOMER_1243 or MetaCyc_GHDB_1301_MONOMER_1244 or MetaCyc_GHDB_1301_MONOMER_1245 or MetaCyc_GHDB_1301_MONOMER_1246 or MetaCyc_GHDB_1301_MONOMER_1247 or MetaCyc_GHDB_1301_MONOMER_1248 or MetaCyc_GHDB_1301_MONOMER_1249 or MetaCyc_GHDB_1301_MONOMER_1250 or MetaCyc_GHDB_1301_MONOMER_1251 or MetaCyc_GHDB_1301_MONOMER_1252 or MetaCyc_GHDB_1301_MONOMER_1253 or MetaCyc_GHDB_1301_MONOMER_1254 or MetaCyc_GHDB_1301_MONOMER_1255 or MetaCyc_GHDB_1301_MONOMER_1256 or MetaCyc_GHDB_1301_MONOMER_1257 or MetaCyc_GHDB_1301_MONOMER_1258 or MetaCyc_GHDB_1301_MONOMER_1259 or MetaCyc_GHDB_1301_MONOMER_1260 or MetaCyc_GHDB_1301_MONOMER_1261 or MetaCyc_GHDB_1301_MONOMER_1262 or MetaCyc_GHDB_1301_MONOMER_1263 or MetaCyc_GHDB_1301_MONOMER_1264 or MetaCyc_GHDB_1301_MONOMER_1265 or MetaCyc_GHDB_1301_MONOMER_1266 or MetaCyc_GHDB_1301_MONOMER_1267 or MetaCyc_GHDB_1301_MONOMER_1268 or MetaCyc_GHDB_1301_MONOMER_1269 or MetaCyc_GHDB_1301_MONOMER_1270 or MetaCyc_GHDB_1301_MONOMER_1271 or MetaCyc_GHDB_1301_MONOMER_1272 or MetaCyc_GHDB_1301_MONOMER_1273 or MetaCyc_GHDB_1301_MONOMER_1274 or MetaCyc_GHDB_1301_MONOMER_1275 or MetaCyc_GHDB_1301_MONOMER_1276 or MetaCyc_GHDB_1301_MONOMER_1277 or MetaCyc_GHDB_1301_MONOMER_1278 or MetaCyc_GHDB_1301_MONOMER_1279 or MetaCyc_GHDB_1301_MONOMER_1280 or MetaCyc_GHDB_1301_MONOMER_1281 or MetaCyc_GHDB_1301_MONOMER_1282 or MetaCyc_GHDB_1301_MONOMER_1283 or MetaCyc_GHDB_1301_MONOMER_1284 or MetaCyc_GHDB_1301_MONOMER_1285 or MetaCyc_GHDB_1301_MONOMER_1286 or MetaCyc_GHDB_1301_MONOMER_1287 or MetaCyc_GHDB_1301_MONOMER_1288 or MetaCyc_GHDB_1301_MONOMER_1289 or MetaCyc_GHDB_1301_MONOMER_1290 or MetaCyc_GHDB_1301_MONOMER_1291 or MetaCyc_GHDB_1301_MONOMER_1292 or MetaCyc_GHDB_1301_MONOMER_1293